A KEGG organism pathway
Organism: Vibrio vulnificus MO6-24/O (Prokaryotes > Bacteria > other Gammaproteobacteria > Vibrio)
Genes are placed on KEGG's reference pathway by orthology. The organism may not use every step.
Only part of this genome's gene assignments is listed here.

## Reaction sequence 1
1. Nitrate => Nitrite. Nitrite + Acceptor + H2O <=> Nitrate + Reduced acceptor (R00798, EC 1.7.99.-). Catalysed by nitrate reductase (cytochrome): VVMO6_04096. Alternatively: 2 Ferrocytochrome + Nitrate <=> 2 Ferricytochrome + Nitrite + H2O (R03071, EC 1.9.6.1). Catalysed by nitrate reductase (cytochrome): VVMO6_04096.
2. Nitrite => Ammonia. Ammonia + 3 NAD+ + 2 H2O <=> Nitrite + 3 NADH + 3 H+ (R00787, EC 1.7.1.15). Catalysed by nitrite reductase (NADH) large subunit: VVMO6_03847, VVMO6_03866; nitrite reductase (NADH) small subunit: VVMO6_03846, VVMO6_03865. Alternatively: Ammonia + 2 H2O + 6 Ferricytochrome c <=> Nitrite + 6 Ferrocytochrome c + 6 H+ (R05712, EC 1.7.2.2). Catalysed by nitrite reductase (cytochrome c-552): VVMO6_01967.

Name of this pathway: Nitrogen cycle - Vibrio vulnificus MO6-24/O
KEGG pathway vvm01310
Class: Pathway map

## Modules complete in this genome
Dissimilatory nitrate reduction, nitrate => ammonia (M00530)
